superpathway of fermentation (Chlamydomonas reinhardtii) in an organism or community that the file does not name
Subsystem of output_orthofinder_from_ec042 (PaulineGHG/aucomana), a genome-scale metabolic model of an organism or community that the file does not name. It holds 6 reactions and 15 genes.

reaction | equation | compartment | EC | gene rule | PMID
Acetate kinase | ATP + acetate <=> ADP + acetyl phosphate | cytosol | - | (ECIAI1_3264) or (ECIAI1_2371) | -
phosphate acetyltransferase | phosphate + acetyl-CoA <=> acetyl phosphate + coenzyme A | cytosol | - | ECIAI1_2372 | -
alcohol dehydrogenase class-III | ethanol + NAD+ <=> acetaldehyde + NADH + H+ | cytosol | - | (ECIAI1_3757) or (ECIAI1_2501) or (ECIAI1_0357) or (ECIAI1_1259) or (ECIAI1_1482) | -
acetaldehyde dehydrogenase | acetaldehyde + coenzyme A + NAD+ <=> acetyl-CoA + NADH + H+ | cytosol | - | (ECIAI1_0352) or (ECIAI1_2503) or (ECIAI1_1259) | -
formate acetyltransferase 1 | formate + acetyl-CoA <=> pyruvate + coenzyme A | cytosol | - | (ECIAI1_4159) or (ECIAI1_0862) or (ECIAI1_0943) | -
D-lactate dehydrogenase | (R)-lactate + NAD+ <=> pyruvate + NADH + H+ | cytosol | - | (ECIAI1_1380) or (ECIAI1_2211) | -